One subsystem of Lactobacillus coryniformis subsp. coryniformis KCTC 3167 = DSM 20001 (Tjmoutinho/Lactobacillus), a genome-scale metabolic model of Loigolactobacillus coryniformis subsp. coryniformis KCTC 3167 = DSM 20001: 14 reactions and 14 genes.
The model file names no subsystems; reactions are grouped by the subsystem or pathway that their identifiers have in BiGG, VMH, KEGG or MetaCyc, so a group may be only a fragment of its pathway.

1. UTP:D-Tagatose 6-phosphate 1-phosphotransferase, EC 2.7.1.11
   UTP + D-Tagatose 6-phosphate ⇌ UDP + H+ + D-Tagatose 1,6-biphosphate  (cytosol)
   Genes: 913848_._6_._peg_._1958 or 913848_._6_._peg_._431

2. CTP:D-Tagatose 6-phosphate 1-phosphotransferase, EC 2.7.1.11
   CTP + D-Tagatose 6-phosphate ⇌ H+ + CDP + D-Tagatose 1,6-biphosphate  (cytosol)
   Genes: 913848_._6_._peg_._1958 or 913848_._6_._peg_._431

3. ATP:D-tagatose-6-phosphate 1-phosphotransferase, EC 2.7.1.11, 2.7.1.144, 2.7.1.56
   ATP + D-Tagatose 6-phosphate ⇌ ADP + H+ + D-Tagatose 1,6-biphosphate  (cytosol)
   Genes: 913848_._6_._peg_._1579 or 913848_._6_._peg_._1423 or (913848_._6_._peg_._1958 or 913848_._6_._peg_._431) or 913848_._6_._peg_._16

4. ITP:D-Tagatose 6-phosphate 1-phosphotransferase, EC 2.7.1.11
   ITP + D-Tagatose 6-phosphate ⇌ H+ + IDP + D-Tagatose 1,6-biphosphate  (cytosol)
   Genes: 913848_._6_._peg_._1958 or 913848_._6_._peg_._431

5. UDPglucose 4-epimerase, EC 5.1.3.2
   UDP-glucose ⇌ UDP-galactose  (cytosol)
   Genes: 913848_._6_._peg_._1492 or 913848_._6_._peg_._15 or 913848_._6_._peg_._73

6. UDP-D-galactopyranose furanomutase, EC 5.4.99.9
   UDP-galactose ⇌ UDP-D-galacto-1,4-furanose  (cytosol)
   Genes: 913848_._6_._peg_._45

7. UTP:alpha-D-galactose-1-phosphate uridylyltransferase, EC 2.7.7.10
   UTP + D-Galactose 1-phosphate ⇌ PPi + UDP-galactose  (cytosol)
   Genes: 913848_._6_._peg_._14

8. a-galactosidase (stachyose), EC 3.2.1.22
   H2O + Stachyose → Galactose + Melitose  (cytosol)
   Genes: 913848_._6_._peg_._2318

9. melibiose galactohydrolase, EC 3.2.1.22
   H2O + Melibiose ⇌ D-Glucose + Galactose  (cytosol)
   Genes: 913848_._6_._peg_._2318

10. ATP:D-galactose 1-phosphotransferase, EC 2.7.1.6
   ATP + Galactose ⇌ ADP + H+ + D-Galactose 1-phosphate  (cytosol)
   Genes: 913848_._6_._peg_._16

11. Raffinose galactohydrolase, EC 3.2.1.22
   H2O + Melitose → Sucrose + Galactose  (cytosol)
   Genes: 913848_._6_._peg_._2318

12. sucrose glucohydrolase, EC 3.2.1.10, 3.2.1.20, 3.2.1.48
   H2O + Sucrose → D-Glucose + D-Fructose  (cytosol)
   Genes: 913848_._6_._peg_._2317 or 913848_._6_._peg_._5

13. 2-dehydro-3-deoxy-D-galactonate-6-phosphate D-glyceraldehyde-3-phosphate-lyase (pyruvate-forming), EC 4.1.2.21, 4.1.2.55
   2-Dehydro-3-deoxy-D-galactonate 6-phosphate ⇌ Pyruvate + Glyceraldehyde3-phosphate  (cytosol)
   Genes: 913848_._6_._peg_._931

14. rxn03838, EC 3.2.1.22
   H2O + Manninotriose → Galactose + Melibiose  (cytosol)
   Genes: 913848_._6_._peg_._2318

Genes: 913848_._6_._peg_._1958, 913848_._6_._peg_._431, 913848_._6_._peg_._1579, 913848_._6_._peg_._1423, 913848_._6_._peg_._16, 913848_._6_._peg_._1492, 913848_._6_._peg_._15, 913848_._6_._peg_._73, 913848_._6_._peg_._2317, 913848_._6_._peg_._5, 913848_._6_._peg_._45, 913848_._6_._peg_._2318, 913848_._6_._peg_._14, 913848_._6_._peg_._931

Subsystem: Galactose metabolism